# Cardiolipin Biosynthesis CL(18:4(6Z,9Z,12Z,15Z)/20:3(11Z,14Z,17Z)/16:1(9Z)/16:0) (SMP0248248)

Organism: Homo sapiens
Category: Metabolite Pathway / Metabolic

## Summary
Cardiolipin (CL) is an important component of the inner mitochondrial membrane where it constitutes about 20% of the total lipid composition. It is essential for the optimal function of numerous enzymes that are involved in mitochondrial energy metabolism (Wikipedia). Cardiolipin biosynthesis occurs mainly in the mitochondria, but there also exists an alternative synthesis route for CDP-diacylglycerol that takes place in the endoplasmic reticulum. This second route may supplement this pathway. All membrane-localized enzymes are coloured dark green in the image. First, dihydroxyacetone phosphate (or glycerone phosphate) from glycolysis is used by the cytosolic enzyme glycerol-3-phosphate dehydrogenase [NAD(+)] to synthesize sn-glycerol 3-phosphate. Second, the mitochondrial outer membrane enzyme glycerol-3-phosphate acyltransferase esterifies an acyl-group to the sn-1 position of sn-glycerol 3-phosphate to form 1-acyl-sn-glycerol 3-phosphate (lysophosphatidic acid or LPA). Third, the enzyme 1-acyl-sn-glycerol-3-phosphate acyltransferase converts LPA into phosphatidic acid (PA or 1,2-diacyl-sn-glycerol 3-phosphate) by esterifying an acyl-group to the sn-2 position of the glycerol backbone. PA is then transferred to the inner mitochondrial membrane to continue cardiolipin synthesis. Fourth, magnesium-dependent phosphatidate cytidylyltransferase catalyzes the conversion of PA into CDP-diacylglycerol. Fifth, CDP-diacylglycerol--glycerol-3-phosphate 3-phosphatidyltransferase synthesizes phosphatidylglycerophosphate (PGP). Sixth, phosphatidylglycerophosphatase and protein-tyrosine phosphatase dephosphorylates PGP to form phosphatidylglycerol (PG). Last, cardiolipin synthase catalyzes the synthesis of cardiolipin by transferring a phosphatidyl group from a second CDP-diacylglycerol to PG. It requires a divalent metal cation cofactor.

## Reactions among these elements
1. Dihydroxyacetone phosphate + NADH => Glycerol 3-phosphate + NAD; catalysed by Glycerol-3-phosphate dehydrogenase [NAD(+)], cytoplasmic (GPD1)
2. Stearidonoyl-CoA + Glycerol 3-phosphate => Coenzyme A + LysoPA(18:4(6Z,9Z,12Z,15Z)/0:0); catalysed by Glycerol-3-phosphate acyltransferase (GPAM)

## Proteins
Glycerol-3-phosphate dehydrogenase [NAD(+)], cytoplasmic (GPD1, P21695); 1-Acyl-sn-glycerol-3-phosphate acyltransferase epsilon (AGPAT5, Q9NUQ2); Phosphatidate cytidylyltransferase 2 (CDS2, O95674); CDP-diacylglycerol--glycerol-3-phosphate 3-phosphatidyltransferase, mitochondrial (PGS1, Q32NB8); Phosphatidylglycerophosphatase and protein-tyrosine phosphatase 1 (PTPMT1, Q8WUK0); Cardiolipin synthase (CRLS1, Q9UJA2); Glycerol-3-phosphate acyltransferase

## Genes in the diagram
GPAM

## Metabolites
CDP-DG(16:1(9Z)/16:0); Coenzyme A; Cytidine monophosphate; Cytidine triphosphate; Dihydroxyacetone phosphate; Eicosatrienoyl-CoA; Glycerol 3-phosphate; Hydrogen Ion; LysoPA(18:4(6Z,9Z,12Z,15Z)/0:0); NAD; NADH; PG(16:0/16:0); Phosphate; Pyrophosphate; Stearidonoyl-CoA; Water

## References
PMID 16678169, PMID 21173190, PMID 22409430, PMID 18238778, PMID 16460752, PMID 24549054, PMID 7772607, PMID 14702039, PMID 17974005